Cofactor and Prosthetic Group Metabolism in an organism or community that the file does not name
Subsystem of GCF_001423055 (apachecolab/GEM-Generation-Pipeline), a genome-scale metabolic model of an organism or community that the file does not name. It holds 11 reactions and 12 genes.
The model file names no subsystems; reactions are grouped by the subsystem or pathway that their identifiers have in BiGG, VMH, KEGG or MetaCyc, so a group may be only a fragment of its pathway.

- ATP + GTP → AMP + Guanosine 3'-diphosphate 5'-triphosphate + H+ in the cytosol. ATP:GTP 3'-diphosphotransferase (EC 2.7.6.5), encoded by WP_235577235.1.
- 6-hydroxymethyl dihydropterin + ATP → 6-hydroxymethyl-dihydropterin pyrophosphate + AMP + H+ in the cytosol. 6-hydroxymethyl-dihydropterin pyrophosphokinase, encoded by WP_082481149.1.
- ATP + H+ + Lipoate → Lipoyl-AMP + Diphosphate in the cytosol. Lipoate-ATP adenylate transferase, encoded by WP_055786840.1.
- Hydrogen peroxide + Reduced thioredoxin → 2 H2O + Oxidized thioredoxin in the cytosol. Hydrogen peroxide reductase (thioredoxin) (EC 1.11.1.15, 1.11.1.16), encoded by WP_055784535.1 or WP_055789191.1 or WP_055790463.1 or (WP_055784535.1 and WP_055786590.1) or (WP_055784535.1 and WP_055788242.1) or (WP_055786590.1 and WP_055794900.1) or (WP_055788242.1 and WP_055794900.1).
- ATP + L-Cysteine + 1-deoxy-D-xylulose 5-phosphate + L-Tyrosine → 4-Hydroxy-benzyl alcohol + 4-Methyl-5-(2-phosphoethyl)-thiazole + L-Alanine + AMP + CO2 + H2O + Diphosphate + H+ in the cytosol. Thiazole phosphate synthesis, no gene assigned.
- ATP + Thiamin → AMP + Thiamine diphosphate + H+ in the cytosol. Thiamine diphosphokinase, no gene assigned.
- GcvH N6-(lipoyl)lysine + Glycine + H+ → CO2 + S-Aminomethyldihydrolipoylprotein (gcvH) in the cytosol. Glycine-cleavage complex, encoded by WP_055788475.1.
- S-Aminomethyldihydrolipoylprotein (gcvH) + 5,6,7,8-Tetrahydrofolate → Dihydrolipolprotein (gcvH) + 5,10-Methylenetetrahydrofolate + Ammonium in the cytosol. Glycine cleavage complex, encoded by WP_055788472.1 and WP_055788475.1.
- Dihydrolipolprotein (gcvH) + NAD+ ⇌ GcvH N6-(lipoyl)lysine + H+ + NADH in the cytosol. Glycine-cleavage complex, encoded by WP_055788475.1.
- N-Lipoyl gcvh-L protein + NAD+ → N-Lipoyl ADP-ribose gcvh-L protein + Nicotinamide in the cytosol. GcvH-L complex ADP ribosylation, no gene assigned.
- N-Lipoyl ADP-ribose gcvh-L protein + H2O → ADPribose + N-Lipoyl gcvh-L protein + H+ in the cytosol. GcvH-L complex reverse ADP ribosylation, encoded by WP_055794623.1.